m9-EX_glc_e:7.44Context_Model (extrevaro/e-merlin): Alternate Carbon and Nitrogen source, Dipeptide Metabolism
Organism: Pseudomonas putida KT2440
18 reactions and 4 genes.
The model file names no subsystems; reactions are grouped by the subsystem or pathway that their identifiers have in BiGG, VMH, KEGG or MetaCyc, so a group may be only a fragment of its pathway.

1. Aminopeptidase  Ala His
   L alaninylhistidine + H2O => L-Alanine + L-Histidine  (cytosol)
   Genes: PP_0980 or PP_2017

2. Aminopeptidase  Ala Leu
   L alaninylleucine + H2O => L-Alanine + L-Leucine  (cytosol)
   Genes: PP_0980 or PP_2017

3. Aminopeptidase  Ala Thr
   L alaninylthreonine + H2O => L-Alanine + L-Threonine  (cytosol)
   Genes: PP_0980 or PP_2017

4. Aminopeptidase  Ala Trp
   L alaninyltryptophan + H2O => L-Alanine + L-Tryptophan  (cytosol)
   Genes: PP_0980 or PP_2017

5. Hydrolysis of glycylycine for uptake
   Glycylglycine C4H8N2O3 + H2O => 2 Glycine  (cytosol)
   Genes: PP_0980 or PP_2017

6. Aminopeptidase  Gly Gln
   L glycinylglutamine + H2O => L-Glutamine + Glycine  (cytosol)
   Genes: PP_0980 or PP_2017

7. Aminopeptidase  Gly Glu
   L glycinylglutamate + H2O => L-Glutamate + Glycine  (cytosol)
   Genes: PP_0980 or PP_2017

8. Aminopeptidase  Gly Met
   L Glycinylmethionine + H2O => Glycine + L-Methionine  (cytosol)
   Genes: PP_0980 or PP_2017

9. Hydrolysis of glycylphenylalanine, EC 3.4.11.2, 3.4.13
   Glycylphenylalanine + H2O => Glycine + L-Phenylalanine  (cytosol)
   Genes: PP_0980 or PP_2017

10. Aminopeptidase  Gly Ser
   L glycinylserine + H2O => Glycine + L-Serine  (cytosol)
   Genes: PP_0980 or PP_2017

11. Aminopeptidase  His Gly
   H2O + L histidinylglycine => Glycine + L-Histidine  (cytosol)
   Genes: PP_0980 or PP_2017

12. Aminopeptidase  His His
   H2O + L histidinylhistidine => 2 L-Histidine  (cytosol)
   Genes: PP_0980 or PP_2017

13. Hydrolysis of Leucylleucine in the small intestine for cellular uptake, EC 3.4.13
   H2O + Leucylleucine => 2 L-Leucine  (cytosol)
   Genes: PP_0980 or PP_2017

14. Beta Alaninamide amidohydrolase
   Beta Alaninamide + H2O => Beta-Alanine + Ammonium  (cytosol)
   Genes: PP_3844 or PP_3846

15. Beta alanine L alanine dipeptidase
   Beta alanylL alanine + H2O => D-Alanine + L-Alanine  (cytosol)
   Genes: PP_3844

16. Beta alanine beta alanine dipeptidase
   Beta alanyl beta alanine + H2O => 2 D-Alanine  (cytosol)
   Genes: PP_3844

17. Beta alanine L glycine dipeptidase
   Beta alanylL glycine + H2O => D-Alanine + Glycine  (cytosol)
   Genes: PP_3844

18. Beta alanine L leucine dipeptidase
   Beta alanylL leucine + H2O => D-Alanine + L-Leucine  (cytosol)
   Genes: PP_3844

Genes: PP_0980, PP_2017, PP_3844, PP_3846